D-galactarate degradation I in an organism or community that the file does not name
Subsystem of sf301 (PaulineGHG/aucomana), a genome-scale metabolic model of an organism or community that the file does not name. It holds 4 reactions and 4 genes.

- galactarate → 5-dehydro-4-deoxy-D-glucarate + H2O in the cytosol. D-galactarate hydro-lyase, encoded by SF3165.
- 5-dehydro-4-deoxy-D-glucarate ⇌ pyruvate + tartronate semialdehyde in the cytosol. 5-Dehydro-4-deoxy-D-glucarate tartronate-semialdehyde-lyase, encoded by SF4379.
- tartronate semialdehyde + NAD(P)H + H+ → D-glycerate + NAD(P)+ in the cytosol. (R)-Glycerate:NAD+ oxidoreductase, encoded by SF3162.
- D-glycerate + ATP → H+ + 2-phospho-D-glycerate + ADP in the cytosol. glycerate kinase, encoded by SF3161.